Valine, leucine and isoleucine degradation in an organism or community that the file does not name
Subsystem of ML_bin_33_pep (JianfengLiu1/Biohydrogen_GEMs_iMeta), a genome-scale metabolic model of an organism or community that the file does not name. It holds 5 reactions and 1 gene.
The model file names no subsystems; reactions are grouped by the subsystem or pathway that their identifiers have in BiGG, VMH, KEGG or MetaCyc, so a group may be only a fragment of its pathway.

reaction | equation | compartment | EC | gene rule | PMID
ECOAH9ir: 2 Methylprop 2 enoyl CoA  2 Methylbut 2 enoyl CoA | Trans-2-Methylbut-2-enoyl-CoA + H2O → (S)-3-Hydroxy-2-methylbutyryl-CoA | cytosol | 4.2.1.17 | - | -
HACD9: 3 hydroxyacyl CoA dehydrogenase  2 Methylacetoacetyl CoA | (S)-3-Hydroxy-2-methylbutyryl-CoA + NAD+ ⇌ 2-Methyl-3-acetoacetyl-CoA + H+ + NADH | cytosol | 1.1.1.178, 1.1.1.35 | ML_bin_33_GM000388 | -
MACCOAT: 2-Methylacetyl-CoA thiolase | 2-Methyl-3-acetoacetyl-CoA + CoA → Acetyl-CoA + Propanoyl-CoA | cytosol | 2.3.1.16, 2.3.1.9 | - | -
FADE233: R02661 | FAD + Isobutyryl-CoA ⇌ 2-Methylprop-2-enoyl-CoA + FADH2 | cytosol | - | - | -
OIVD3: 2-oxoisovalerate dehydrogenase (acylating; 3-methyl-2-oxopentanoate) | (S)-3-Methyl-2-oxopentanoate + CoA + NAD+ → 2-Methylbutanoyl-CoA + CO2 + NADH | cytosol | 1.2.1.25 | - | -